Tetracycline biosynthesis in an organism or community that the file does not name
Subsystem of Model Exported from COBRA Toolbox (ashi198/GSMM_internship), a genome-scale metabolic model of an organism or community that the file does not name. It holds 4 reactions and 7 genes.

1. tetracycline:FADH2 oxidoreductase (7-halogenating)
   Oxygen + H+ + Cl- + FADH2 + Tetracycline ⇌ 2 H2O + FAD + Chlortetracycline  (unknownCompartment1)
   Genes: WP_102300279.1
   Note: Included by getKEGGModelForOrganism (using HMMs)

2. malonyl-[acyl-carrier protein]:L-glutamine amido-ligase (AMP-forming)
   H2O + ATP + L-Glutamine + Malonyl-[acyl-carrier protein] ⇌ Diphosphate + AMP + L-Glutamate + Malonamoyl-[acyl-carrier protein]  (unknownCompartment1)
   Genes: WP_065110952.1
   Note: Included by getKEGGModelForOrganism (using HMMs)

3. malonyl-CoA:malonamoyl-[acyl-carrier protein] malonyltransferase
   8 Malonyl-CoA + Malonamoyl-[acyl-carrier protein] ⇌ 8 CoA + 8 CO2 + 18-Carbamoyl-3,5,7,9,11,13,15,17-octaoxooctadecanoyl-[acp]  (unknownCompartment1)
   Genes: WP_010436883.1 or WP_102276398.1
   Note: Included by getKEGGModelForOrganism (using HMMs)

4. rxn07132
   NADPH + H+ + 18-Carbamoyl-3,5,7,9,11,13,15,17-octaoxooctadecanoyl-[acp] ⇌ NADP+ + C-9 Reduced nonaketamide  (unknownCompartment1)
   Genes: WP_029223568.1 or WP_017109528.1 or WP_102300288.1
   Note: Included by getKEGGModelForOrganism (using HMMs)

Genes: WP_029223568.1, WP_017109528.1, WP_102300288.1, WP_102300279.1, WP_065110952.1, WP_010436883.1, WP_102276398.1